Vitamin B6 metabolism in Enterococcus faecalis ATCC 29200
Subsystem of AGORA2 Enterococcus faecalis ATCC 29200, a genome-scale metabolic model of Enterococcus faecalis ATCC 29200, version 2.01. It holds 6 reactions and 9 genes.

1. 4-Hydroxy-L-threonine synthase, EC 4.2.3.1
   Water + O-Phospho-4-hydroxy-L-threonine -> 4-Hydroxy-L-threonine + hydrogenphosphate  (cytosol)
   Genes: WP_002356733.1 or UMK_RS14380

2. 4-Hydroxy-L-threonine decarboxylase
   4-Hydroxy-L-threonine + proton <-> 3-Aminopropane-1,2-diol + Carbon dioxide  (cytosol)
   Genes: WP_002355939.1

3. Erythronate 4-phosphate (4per) dehydrogenase, EC 1.1.1.290
   4-Phospho-D-erythronate + Nicotinamide adenine dinucleotide <-> proton + Nicotinamide adenine dinucleotide - reduced + 2-Oxo-3-hydroxy-4-phosphobutanoate  (cytosol)
   Genes: 525271.4.2123_4.peg or 525271.4.2162_4.peg

4. Pyridoxamine Kinase, EC 2.7.1.35
   ATP + Pyridoxamine -> ADP + proton + Pyridoxamine 5-phosphate  (cytosol)
   Genes: WP_002356734.1 or UMK_RS14375

5. Pyridoxal Kinase, EC 2.7.1.35
   ATP + Pyridoxal -> ADP + proton + Pyridoxal 5-phosphate  (cytosol)
   Genes: 525271.4.151_12.peg or 525271.4.2378_12.peg

6. Pyridoxine Kinase, EC 2.7.1.35
   ATP + Pyridoxine -> ADP + proton + Pyridoxine 5-phosphate  (cytosol)
   Genes: WP_002356734.1 or UMK_RS14375

Genes: WP_002356733.1, UMK_RS14380, WP_002355939.1, 525271.4.2123_4.peg, 525271.4.2162_4.peg, WP_002356734.1, UMK_RS14375, 525271.4.151_12.peg, 525271.4.2378_12.peg